Organism: Escherichia coli K-12
Category: Metabolite Pathway / Metabolic
Propagated by homology from SMP0641515

Summary
Phospholipids are membrane components in E. coli. The major phospholipids of E. coli are phosphatidylethanolamine, phosphatidylglycerol, and cardiolipin. All phospholipids contain sn-glycerol-3-phosphate esterified with fatty acids at the sn-1 and sn-2 positions. The reaction starts from a glycerone phosphate (dihydroxyacetone phosphate) produced in glycolysis. The glycerone phosphate is transformed into an sn-glycerol 3-phosphate (glycerol 3 phosphate) by NADPH-driven glycerol-3-phosphate dehydrogenase. sn-Glycerol 3-phosphate is transformed to a 1-acyl-sn-glycerol 3-phosphate (lysophosphatidic acid). This can be achieved by an sn-glycerol-3-phosphate acyltransferase that interacts either with a long-chain acyl-CoA or with an acyl-[acp]. The 1-acyl-sn-glycerol 3-phosphate is transformed into a 1,2-diacyl-sn-glycerol 3-phosphate (phosphatidic acid) through a 1-acylglycerol-3-phosphate O-acyltransferase. This compound is then converted into a CPD-diacylglycerol through a CTP phosphatidate cytididyltransferase. CPD-diacylglycerol can be transformed either into an L-1-phosphatidylserine or an L-1-phosphatidylglycerol-phosphate through a phosphatidylserine synthase or a phosphatidylglycerophosphate synthase, respectively. The L-1-phosphatidylserine transforms into L-1-phosphatidylethanolamine through a phosphatidylserine decarboxylase. On the other hand, L-1-phosphatidylglycerol-phosphate gets transformed into an L-1-phosphatidyl-glycerol through a phosphatidylglycerophosphatase. These 2 products combine to produce a cardiolipin and an ethanolamine. The L-1 phosphatidyl-glycerol can also interact with cardiolipin synthase resulting in a glycerol and a cardiolipin.

References
PMID 8041620, PMID 9278503, PMID 16738553, PMID 10074094, PMID 6251087, PMID 6997313, PMID 1557036, PMID 2995358, PMID 2002065, PMID 9205837, PMID 3042771, PMID 7610040, PMID 2846511, PMID 8940025, PMID 9097039, PMID 2846510, PMID 8905232

Pathway: Cardiolipin Biosynthesis CL(17:0cycw7/16:0/17:0cycw7/16:0) (SMP0672929)